Cardiolipin Biosynthesis CL(10:0/14:0/a-15:0/16:0) (SMP0177604)

Organism: Homo sapiens
Category: Metabolic

Summary
Cardiolipin (CL) is an important component of the inner mitochondrial membrane where it constitutes about 20% of the total lipid composition. It is essential for the optimal function of numerous enzymes that are involved in mitochondrial energy metabolism (Wikipedia). Cardiolipin biosynthesis occurs mainly in the mitochondria, but there also exists an alternative synthesis route for CDP-diacylglycerol that takes place in the endoplasmic reticulum. This second route may supplement this pathway. All membrane-localized enzymes are coloured dark green in the image. First, dihydroxyacetone phosphate (or glycerone phosphate) from glycolysis is used by the cytosolic enzyme glycerol-3-phosphate dehydrogenase [NAD(+)] to synthesize sn-glycerol 3-phosphate. Second, the mitochondrial outer membrane enzyme glycerol-3-phosphate acyltransferase esterifies an acyl-group to the sn-1 position of sn-glycerol 3-phosphate to form 1-acyl-sn-glycerol 3-phosphate (lysophosphatidic acid or LPA). Third, the enzyme 1-acyl-sn-glycerol-3-phosphate acyltransferase converts LPA into phosphatidic acid (PA or 1,2-diacyl-sn-glycerol 3-phosphate) by esterifying an acyl-group to the sn-2 position of the glycerol backbone. PA is then transferred to the inner mitochondrial membrane to continue cardiolipin synthesis. Fourth, magnesium-dependent phosphatidate cytidylyltransferase catalyzes the conversion of PA into CDP-diacylglycerol. Fifth, CDP-diacylglycerol--glycerol-3-phosphate 3-phosphatidyltransferase synthesizes phosphatidylglycerophosphate (PGP). Sixth, phosphatidylglycerophosphatase and protein-tyrosine phosphatase dephosphorylates PGP to form phosphatidylglycerol (PG). Last, cardiolipin synthase catalyzes the synthesis of cardiolipin by transferring a phosphatidyl group from a second CDP-diacylglycerol to PG. It requires a divalent metal cation cofactor.

Reactions among these elements
1. Dihydroxyacetone phosphate + NADH => Glycerol 3-phosphate + NAD; catalysed by Glycerol-3-phosphate dehydrogenase [NAD(+)], cytoplasmic (GPD1)
2. Decanoyl-CoA + Glycerol 3-phosphate => Coenzyme A + LysoPA(10:0/0:0); catalysed by Glycerol-3-phosphate acyltransferase (GPAM), glycerol-3-phosphate acyltransferase
3. LysoPA(10:0/0:0) + Tetradecanoyl-CoA  => Coenzyme A + PA(10:0/14:0); catalysed by 1-Acyl-sn-glycerol-3-phosphate acyltransferase epsilon

Proteins
Glycerol-3-phosphate dehydrogenase [NAD(+)], cytoplasmic (GPD1, P21695); 1-Acyl-sn-glycerol-3-phosphate acyltransferase epsilon (AGPAT5, Q9NUQ2); Phosphatidate cytidylyltransferase 2 (CDS2, O95674); CDP-diacylglycerol--glycerol-3-phosphate 3-phosphatidyltransferase, mitochondrial (PGS1, Q32NB8); Phosphatidylglycerophosphatase and protein-tyrosine phosphatase 1 (PTPMT1, Q8WUK0); Cardiolipin synthase (CRLS1, Q9UJA2); Glycerol-3-phosphate acyltransferase

Genes in the diagram
GPAM

Metabolites
CDP-DG(10:0/14:0); Coenzyme A; Cytidine monophosphate; Cytidine triphosphate; Decanoyl-CoA; Dihydroxyacetone phosphate; Glycerol 3-phosphate; Hydrogen Ion; LysoPA(10:0/0:0); NAD; NADH; PA(10:0/14:0); PG(16:0/16:0); PGP(10:0/14:0); Phosphate; Pyrophosphate; Tetradecanoyl-CoA ; Water

References
PMID 16678169, PMID 21173190, PMID 22409430, PMID 16460752, PMID 24549054, PMID 7772607, PMID 14702039, PMID 17974005